Pathway: One carbon pool by folate - Azoarcus sp. KH32C
KEGG pathway aza00670
Organism: Azoarcus sp. KH32C (Prokaryotes > Bacteria > Betaproteobacteria > Azoarcus)
Projected from a reference pathway through KEGG orthologs, so not all of it need apply to this organism.
Class: Metabolism > Metabolism of cofactors and vitamins

Betaine biosynthesis, choline => betaine (module M00555, complete in this genome):
(1) Choline => Betaine aldehyde. Choline + Acceptor <=> Betaine aldehyde + Reduced acceptor (R01025, EC 1.1.99.1). Catalysed by choline dehydrogenase: betA (AZKH_p0020), betA (AZKH_p0149).
(2) Betaine aldehyde => Betaine. Betaine aldehyde + NAD+ + H2O <=> Betaine + NADH + 2 H+ (R02565, EC 1.2.1.8). Catalysed by betaine-aldehyde dehydrogenase: betB (AZKH_p0150). Alternatively: Betaine aldehyde + NADP+ + H2O <=> Betaine + NADPH + 2 H+ (R02566, EC 1.2.1.8). Catalysed by betaine-aldehyde dehydrogenase: betB.

C1-unit interconversion, prokaryotes (module M00140, partly present):
(1) Tetrahydrofolate <=> 5,10-Methylenetetrahydrofolate. 5,10-Methylenetetrahydrofolate + Glycine + H2O <=> Tetrahydrofolate + L-Serine (R00945, EC 2.1.2.1). Catalysed by glycine hydroxymethyltransferase: glyA (AZKH_1009), glyA (AZKH_p0186), glyA (AZKH_p0655).
(2) 5,10-Methylenetetrahydrofolate <=> 5,10-Methenyltetrahydrofolate. 5,10-Methylenetetrahydrofolate + NADP+ <=> 5,10-Methenyltetrahydrofolate + NADPH (R01220, EC 1.5.1.5). Catalysed by methylenetetrahydrofolate dehydrogenase (NADP+) / methenyltetrahydrofolate cyclohydrolase: folD (AZKH_1455), AZKH_p0143.
(3) 5,10-Methenyltetrahydrofolate <=> 10-Formyltetrahydrofolate. 5,10-Methenyltetrahydrofolate + H2O <=> 10-Formyltetrahydrofolate + H+ (R01655, EC 3.5.4.9). Catalysed by methylenetetrahydrofolate dehydrogenase (NADP+) / methenyltetrahydrofolate cyclohydrolase: folD, AZKH_p0143.
(4) 10-Formyltetrahydrofolate <=> Tetrahydrofolate. Reaction R00943. No gene is listed for this step.

Methionine degradation (module M00035, partly present):
(1) L-Methionine => S-Adenosyl-L-methionine. Orthophosphate + Diphosphate + S-Adenosyl-L-methionine <=> ATP + L-Methionine + H2O (R00177, EC 2.5.1.6). Catalysed by S-adenosylmethionine synthetase: metK (AZKH_0548).
(2) S-Adenosyl-L-methionine => S-Adenosyl-L-homocysteine. Reaction R04858. No gene is listed for this step.
(3) S-Adenosyl-L-homocysteine => L-Homocysteine. S-Adenosyl-L-homocysteine + H2O <=> Adenosine + L-Homocysteine (R00192, EC 3.13.2.1). Catalysed by adenosylhomocysteinase: ahcY (AZKH_0543).
(4) L-Serine + L-Homocysteine => L-Cystathionine. Reaction R01290. No gene is listed for this step.

Further reactions:
* N,N-Dimethylglycine => Sarcosine. N,N-Dimethylglycine + Tetrahydrofolate + Electron-transferring flavoprotein <=> Sarcosine + 5,10-Methylenetetrahydrofolate + Reduced electron-transferring flavoprotein (R01565, EC 1.5.8.4). Catalysed by dimethylglycine dehydrogenase: AZKH_p0176.
* 5-Methyltetrahydrofolate <=> Tetrahydrofolate. 5-Methyltetrahydrofolate + L-Homocysteine <=> Tetrahydrofolate + L-Methionine (R00946, EC 2.1.1.13). Catalysed by 5-methyltetrahydrofolate--homocysteine methyltransferase: metH (AZKH_4385), AZKH_p0164.
* Tetrahydrofolate <=> 5,10-Methylenetetrahydrofolate. [Protein]-S8-aminomethyldihydrolipoyllysine + Tetrahydrofolate <=> Dihydrolipoylprotein + 5,10-Methylenetetrahydrofolate + Ammonia (R04125, EC 2.1.2.10). Catalysed by glycine cleavage system T protein (aminomethyltransferase): gcvT (AZKH_2240), gcvT (AZKH_p0653).
* 5,10-Methylenetetrahydrofolate <=> Dihydrofolate. dUMP + 5,10-Methylenetetrahydrofolate <=> Dihydrofolate + dTMP (R02101, EC 2.1.1.45). Catalysed by thymidylate synthase: thyA (AZKH_1296).
* Dihydrofolate <=> Tetrahydrofolate. Tetrahydrofolate + NAD+ <=> Dihydrofolate + NADH + H+ (R00936, EC 1.5.1.3). Catalysed by dihydrofolate reductase: dfrA (AZKH_1295).
* Dihydrofolate <=> Tetrahydrofolate. Tetrahydrofolate + NADP+ <=> Dihydrofolate + NADPH + H+ (R00939, EC 1.5.1.3). Catalysed by dihydrofolate reductase: dfrA.
* 5,10-Methylenetetrahydrofolate => 5-Methyltetrahydrofolate. 5-Methyltetrahydrofolate + NAD+ <=> 5,10-Methylenetetrahydrofolate + NADH + H+ (R07168, EC 1.5.1.54). Catalysed by methylenetetrahydrofolate reductase (NADH): metF (AZKH_0542), metF (AZKH_p0165), AZKH_p0203.
* 5,10-Methenyltetrahydrofolate => Folinic acid. Folinic acid <=> 5,10-Methenyltetrahydrofolate + H2O (R02300, EC 2.1.2.10). Catalysed by glycine cleavage system T protein (aminomethyltransferase): gcvT.
* 5,10-Methenyltetrahydrofolate => Tetrahydrofolate. 5'-Phosphoribosylglycinamide + 5,10-Methenyltetrahydrofolate + H2O <=> 5'-Phosphoribosyl-N-formylglycinamide + Tetrahydrofolate (R04326, EC 2.1.2.2). Catalysed by phosphoribosylglycinamide formyltransferase 1: purN (AZKH_3496).
* 10-Formyltetrahydrofolate => Tetrahydrofolate. 10-Formyltetrahydrofolate + H2O <=> Formate + Tetrahydrofolate (R00944, EC 3.5.1.10). Catalysed by formyltetrahydrofolate deformylase: purU (AZKH_4426), purU (AZKH_p0170), purU (AZKH_p0204).
* 10-Formyltetrahydrofolate <=> Tetrahydrofolate. 10-Formyltetrahydrofolate + 5'-Phosphoribosylglycinamide <=> Tetrahydrofolate + 5'-Phosphoribosyl-N-formylglycinamide (R04325, EC 2.1.2.2). Catalysed by phosphoribosylglycinamide formyltransferase 1: purN.
* 10-Formyltetrahydrofolate <=> Tetrahydrofolate. 10-Formyltetrahydrofolate + 1-(5'-Phosphoribosyl)-5-amino-4-imidazolecarboxamide <=> Tetrahydrofolate + 1-(5'-Phosphoribosyl)-5-formamido-4-imidazolecarboxamide (R04560, EC 2.1.2.3). Catalysed by phosphoribosylaminoimidazolecarboxamide formyltransferase / IMP cyclohydrolase: purH (AZKH_0919).
* Folate => Tetrahydrofolate. Tetrahydrofolate + 2 NAD+ <=> Folate + 2 NADH + 2 H+ (R00937, EC 1.5.1.3). Catalysed by dihydrofolate reductase: dfrA.
* Folate => Tetrahydrofolate. Tetrahydrofolate + 2 NADP+ <=> Folate + 2 NADPH + 2 H+ (R00940, EC 1.5.1.3). Catalysed by dihydrofolate reductase: dfrA.
* Folate <=> Dihydrofolate. Dihydrofolate + NAD+ <=> Folate + NADH + H+ (R02235, EC 1.5.1.3). Catalysed by dihydrofolate reductase: dfrA.
* Folate <=> Dihydrofolate. Dihydrofolate + NADP+ <=> Folate + NADPH + H+ (R02236, EC 1.5.1.3). Catalysed by dihydrofolate reductase: dfrA.

Other genes on the map:
* gcvP (AZKH_2238): glycine dehydrogenase [K00281; EC 1.4.4.2]
* gcvP (AZKH_p0656): glycine dehydrogenase [K00281; EC 1.4.4.2]
* lpd (AZKH_1445): pyruvate dehydrogenase multienzyme complex, dihydrolipoamide dehydrogenase component [K00382; EC 1.8.1.4]
* odhL_ldp (AZKH_1826): dihydrolipoamide dehydrogenase [K00382; EC 1.8.1.4]
* gcvH (AZKH_2239): glycine cleavage system protein H [K02437]
* qcvH (AZKH_p0657): glycine cleavage system protein H [K02437]

Modules complete in this genome:
* Tetrahydrofolate biosynthesis, GTP => THF (M00126)
* Betaine biosynthesis, choline => betaine (M00555)
* Glycine cleavage system (M00621)
